One subsystem of AGORA 1.03 Helicobacter pylori 26695, a genome-scale metabolic model of Helicobacter pylori 26695: 15 reactions and 11 genes.

reaction | equation | compartment | EC | gene rule | PMID
Aconitase | Citrate ⇌ Isocitrate | cytosol | 4.2.1.3 | 85962.8.peg.812 | -
aconitase (half-reaction B, Isocitrate hydro-lyase) | cis-Aconitate + H2O ⇌ Isocitrate | cytosol | 4.2.1.3 | 85962.8.peg.812 | -
isocitrate dehydrogenase (NADP) | Isocitrate + NADP+ ⇌ 2-Oxoglutarate + CO2 + NADPH | cytosol | 1.1.1.42 | 85962.8.peg.110 | -
2-oxoglutarate synthase (rev) | CO2 + Reduced ferredoxin + Succinyl-CoA ⇌ 2-Oxoglutarate + CoA + Oxidized ferredoxin + H+ | cytosol | - | 85962.8.peg.616 and 85962.8.peg.617 and 85962.8.peg.618 | -
aconitase (half-reaction A, Citrate hydro-lyase) | Citrate ⇌ cis-Aconitate + H2O | cytosol | 4.2.1.3 | 85962.8.peg.812 | -
Oxaloacetate synthase, reversible | Citrate + CoA + H+ ⇌ Acetyl-CoA + H2O + Oxaloacetate | cytosol | - | 85962.8.peg.26 | -
(S)-Malate:FAD oxidoreductase | FAD + (S)-malate(2-) ⇌ FADH2 + Oxaloacetate | cytosol | - | 85962.8.peg.91 | -
fumarate reductase | Fumarate + Menaquinol 8 → Menaquinone 8 + Succinate | cytosol | - | 85962.8.peg.201 and 85962.8.peg.202 | -
Malate dehydrogenase (menaquinone 8 as acceptor) | (S)-malate(2-) + Menaquinone 8 → Menaquinol 8 + Oxaloacetate | cytosol | - | 85962.8.peg.91 | -
succinate dehydrogenase (irreversible) (menaquinone8) | Menaquinone 8 + Succinate → Fumarate + Menaquinol 8 | cytosol | - | 85962.8.peg.201 and 85962.8.peg.202 and 85962.8.peg.203 | -
fumarate reductase | 2-Demethylmenaquinol 8 + Fumarate → 2-Demethylmenaquinone 8 + Succinate | cytosol | 1.3.99.1 | 85962.8.peg.201 and 85962.8.peg.202 | -
succinate dehydrogenase (irreversible) | Ubiquinone-8 + Succinate → Fumarate + Ubiquinol-8 | cytosol | - | 85962.8.peg.201 and 85962.8.peg.202 | -
fumarate reductase | Fumarate + Ubiquinol-8 → Ubiquinone-8 + Succinate | cytosol | - | - | -
Fumarase | Fumarate + H2O ⇌ (S)-malate(2-) | cytosol | 4.2.1.2 | 85962.8.peg.1386 | -
Malate dehydrogenase (ubiquinone 8 as acceptor) | (S)-malate(2-) + Ubiquinone-8 → Oxaloacetate + Ubiquinol-8 | cytosol | - | 85962.8.peg.91 | -

Subsystem: Citric acid cycle